KBase model GCF_000159155.2: Inositol phosphate metabolism
Organism: Gardnerella vaginalis ATCC 14019
3 reactions and 2 genes.
The model file names no subsystems; reactions are grouped by the subsystem or pathway that their identifiers have in BiGG, VMH, KEGG or MetaCyc, so a group may be only a fragment of its pathway.

- H2O + Inositol 1-phosphate -> Phosphate + L-Inositol in the cytosol. 1D-myo-Inositol 1-phosphate phosphohydrolase (EC 3.1.3.25), encoded by HMPREF0421_20796.
- Inositol 1-phosphate <-> D-glucose-6-phosphate in the cytosol. myo-Inositol-1-phosphate synthase, encoded by HMPREF0421_20264.
- H2O + Inositol 4-phosphate -> Phosphate + L-Inositol in the cytosol. 1D-myo-Inositol 4-phosphate phosphohydrolase (EC 3.1.3.25), encoded by HMPREF0421_20796.